De Novo Triacylglycerol Biosynthesis TG(22:1(13Z)/20:4(5Z,8Z,11Z,14Z)/20:3(8Z,11Z,14Z)) (SMP0036890, PW037792)

Organism: Homo sapiens
Category: Metabolic

Description:
A triglyceride (TG, triacylglycerol, TAG, or triacylglyceride) is an ester derived from glycerol and three fatty acids. Triglycerides are the main constituents of body fat in humans and other animals, as well as vegetable fat. They are also present in the blood to enable the bidirectional transference of adipose fat and blood glucose from the liver, and are a major component of human skin oils. (Wikipedia) De novo biosynthesis of triglycerides is also known as the phosphatidic acid pathway, and it is mainly associated with the liver and adipose tissue. All membrane-localized enzymes are coloured dark green in the image. First, dihydroxyacetone phosphate (or glycerone phosphate) from glycolysis is used by the cytosolic enzyme glycerol-3-phosphate dehydrogenase [NAD(+)] to synthesize sn-glycerol 3-phosphate. Second, the mitochondrial outer membrane enzyme glycerol-3-phosphate acyltransferase esterifies an acyl-group to the sn-1 position of sn-glycerol 3-phosphate to form 1-acyl-sn-glycerol 3-phosphate (lysophosphatidic acid or LPA). The next three steps are localized to the endoplasmic reticulum membrane. The enzyme 1-acyl-sn-glycerol-3-phosphate acyltransferase converts LPA into phosphatidic acid (1,2-diacyl-sn-glycerol 3-phosphate) by esterifying an acyl-group to the sn-2 position of the glycerol backbone. Next, magnesium-dependent phosphatidate phosphatase catalyzes the conversion of phosphatidic acid into diacylglycerol. Last, the enzyme diacylglycerol O-acyltransferase synthesizes triacylglycerol from diacylglycerol and a fatty acyl-CoA.

Proteins:
Glycerol-3-phosphate acyltransferase 1, mitochondrial (GPAM, Q9HCL2); Glycerol-3-phosphate dehydrogenase [NAD(+)], cytoplasmic (GPD1, P21695); 1-acyl-sn-glycerol-3-phosphate acyltransferase alpha (AGPAT1, Q99943); Diacylglycerol O-acyltransferase 1 (DGAT1, O75907); Phosphatidate phosphatase LPIN1 (LPIN1, Q14693)

Metabolites:
Arachidonyl-CoA; Coenzyme A; DG(22:1(13Z)/20:4(5Z,8Z,11Z,14Z)/0:0); Dihomo-gamma-Linolenoyl-CoA; Dihydroxyacetone phosphate; Erucoyl-CoA; Glycerol 3-phosphate; Hydrogen Ion; LPA(22:1(13Z)/0:0); NAD; NADH; PA(22:1(13Z)/20:4(5Z,8Z,11Z,14Z)); Phosphate; TG(22:1(13Z)/20:4(5Z,8Z,11Z,14Z)/20:3(8Z,11Z,14Z)); Water

Reactions and transport:
1. NADH + Dihydroxyacetone phosphate + Hydrogen Ion => NAD + Glycerol 3-phosphate; catalyst: Glycerol-3-phosphate dehydrogenase [NAD(+)], cytoplasmic (GPD1)
2. Glycerol 3-phosphate + Erucoyl-CoA => Coenzyme A + LPA(22:1(13Z)/0:0); catalyst: Glycerol-3-phosphate acyltransferase 1, mitochondrial (GPAM)
3. LPA(22:1(13Z)/0:0) + Arachidonyl-CoA => Coenzyme A + PA(22:1(13Z)/20:4(5Z,8Z,11Z,14Z)); catalyst: 1-acyl-sn-glycerol-3-phosphate acyltransferase alpha (AGPAT1)
4. Water + PA(22:1(13Z)/20:4(5Z,8Z,11Z,14Z)) => DG(22:1(13Z)/20:4(5Z,8Z,11Z,14Z)/0:0) + Phosphate; catalyst: Phosphatidate phosphatase LPIN1 (LPIN1)
5. DG(22:1(13Z)/20:4(5Z,8Z,11Z,14Z)/0:0) + Dihomo-gamma-Linolenoyl-CoA => Coenzyme A + TG(22:1(13Z)/20:4(5Z,8Z,11Z,14Z)/20:3(8Z,11Z,14Z)); catalyst: Diacylglycerol O-acyltransferase 1 (DGAT1)

Linked pathways:
Glycolysis via Dihydroxyacetone phosphate

References:
PMID 18238778, PMID 21873652, PMID 16214399, PMID 8944226, PMID 24549054, PMID 7772607, PMID 14702039, PMID 17974005